SRR9275142.asm1 (Gibbons-Lab/2021_microbiome_course_data): Cofactor and Prosthetic Group Metabolism
Organism: an organism or community that the file does not name
17 reactions and 16 genes.
The model file names no subsystems; reactions are grouped by the subsystem or pathway that their identifiers have in BiGG, VMH, KEGG or MetaCyc, so a group may be only a fragment of its pathway.

reaction | equation | compartment | EC | gene rule | PMID
CDPMEK_1: 4-(cytidine 5'-diphospho)-2-C-methyl-D-erythritol kinase | 4-(cytidine 5'-diphospho)-2-C-methyl-D-erythritol + ATP -> 2-phospho-4-(cytidine 5'-diphospho)-2-C-methyl-D-erythritol + ADP + H+ | cytosol | - | k141_33_41 | -
DPCOAK_1: Dephospho-CoA kinase | ATP + Dephospho-CoA -> ADP + Coenzyme A + H+ | cytosol | - | k141_21_180 | -
GTPCII_1: GTP cyclohydrolase II | GTP + 3 H2O -> 2 5 Diamino 6 hydroxy 4 5 phosphoribosylamino pyrimidine + Formate + 2 H+ + Diphosphate | cytosol | - | - | -
GTPDPK_1: ATP:GTP 3'-diphosphotransferase | ATP + GTP -> AMP + Guanosine 3'-diphosphate 5'-triphosphate + H+ | cytosol | 2.7.6.5 | k141_0_117 or k141_0_150 | -
HMPK1_1: Hydroxymethylpyrimidine kinase (ATP) | 4-Amino-5-hydroxymethyl-2-methylpyrimidine + ATP -> 4-Amino-2-methyl-5-phosphomethylpyrimidine + ADP + H+ | cytosol | - | k141_13_10 | -
LIPATPT_2: Lipoate-ATP adenylate transferase | ATP + H+ + Lipoate -> Lipoyl-AMP + Diphosphate | cytosol | - | k141_10_22 | -
NADK_1: NAD kinase | ATP + Nicotinamide adenine dinucleotide -> ADP + Nicotinamide adenine dinucleotide phosphate + H+ | cytosol | - | k141_21_129 | -
PYDXK_1: Pyridoxal kinase | ATP + Pyridoxal -> ADP + Pyridoxal 5'-phosphate + H+ | cytosol | - | k141_13_10 | -
RBFK_1: Riboflavin kinase | ATP + Riboflavin C17H20N4O6 -> ADP + FMN C17H19N4O9P + H+ | cytosol | - | k141_34_93 | -
FMNAT_1: FMN adenylyltransferase | ATP + FMN C17H19N4O9P + H+ -> Flavin adenine dinucleotide oxidized + Diphosphate | cytosol | - | k141_34_93 | -
SMIA1: Staphyloferrin A Mediated Iron Acquisition | Fe2+ + Staphyloferrin A <-> Iron bound extracellular staphyloferrin A | extracellular space | - | k141_21_175 | -
SMIB1: Staphyloferrin B Mediated Iron Acquisition | Fe2+ + Staphyloferrin B <-> Iron bound extracellular staphyloferrin B | extracellular space | - | k141_21_175 | -
THIORDXi: Hydrogen peroxide reductase (thioredoxin) | Hydrogen peroxide + Reduced thioredoxin -> 2 H2O + Oxidized thioredoxin | cytosol | 1.11.1.15, 1.11.1.16 | k141_10_14 or k141_18_12 or k141_4_24 or (k141_10_14 and k141_18_12) or (k141_18_12 and k141_18_13) | -
THZPSN_1: Thiazole phosphate synthesis | ATP + L-Cysteine + 1-deoxy-D-xylulose 5-phosphate + L-Tyrosine -> 4-Hydroxy-benzyl alcohol + 4-Methyl-5-(2-phosphoethyl)-thiazole + L-Alanine + AMP + CO2 + H2O + Diphosphate + H+ | cytosol | - | k141_0_89 | -
GCCa_1: Glycine-cleavage complex | GcvH N6-(lipoyl)lysine + Glycine + H+ -> CO2 + S-Aminomethyldihydrolipoylprotein (gcvH) | cytosol | - | k141_10_18 | -
GCCb_1: Glycine cleavage complex | S-Aminomethyldihydrolipoylprotein (gcvH) + 5,6,7,8-Tetrahydrofolate -> Dihydrolipolprotein (gcvH) + 5,10-Methylenetetrahydrofolate + Ammonium | cytosol | - | k141_10_18 | -
GCCc_1: Glycine-cleavage complex | Dihydrolipolprotein (gcvH) + Nicotinamide adenine dinucleotide <-> GcvH N6-(lipoyl)lysine + H+ + Nicotinamide adenine dinucleotide - reduced | cytosol | - | k141_10_18 and k141_21_97 | -

Genes: k141_33_41, k141_21_180, k141_34_93, k141_10_18, k141_21_97, k141_0_117, k141_0_150, k141_13_10, k141_10_22, k141_21_129, k141_21_175, k141_10_14, k141_18_12, k141_4_24, k141_18_13, k141_0_89